Linoleate metabolism in Homo sapiens
Subsystem of genericHuman (SysBioChalmers/LiverCellMetabolismSimulation), a genome-scale metabolic model of Homo sapiens. It holds 34 reactions and 63 genes.

reaction | equation | compartment | EC | gene rule | PMID
HMR_2437 | linoleate + O2 -> 9(S)-HPODE | cytosol | - | - | -
HMR_2438 | 9(S)-HPODE + H+ + NADPH <-> 9-hydroxyoctadecadienoate + H2O + NADP+ | cytosol | 1.14.99.1 | PTGS2 or PTGS1 | -
HMR_2439 | linoleate + O2 -> 11-HpODE | cytosol | 1.13.11.45 | - | -
HMR_2440: Linoleate 13S-Lipoxygenase | linoleate + O2 -> 13(S)-HPODE | cytosol | 1.13.11.12, 1.13.11.33 | ALOX15 or ALOX15B | -
HMR_2441 | 13(S)-HPODE + H+ + NADPH -> 13(S)-HODE + H2O + NADP+ | cytosol | 1.11.1.9 | GPX7 or PRDX6 or GPX8 or GPX4 or GPX2 or GPX6 or GPX3 or GPX5 or GPX1 | -
HMR_2442 | 13(S)-HPODE + H2O <-> 4-hydroperoxy-2-nonenal + nonanoic acid | cytosol | - | - | -
HMR_2453 | 4-hydroperoxy-2-nonenal <-> 4-oxo-2-nonenal + H2O | cytosol | - | - | -
HMR_2451 | 1-hydroperoxy-8-carboxyoctyl-3,4-epoxynon-(2E)-enyl-ether <-> 4-oxo-2-nonenal + azelaic acid + 2 H+ | cytosol | - | - | -
HMR_2452 | 1-hydroperoxy-8-carboxyoctyl-3,4-epoxynon-(2E)-enyl-ether <-> 3,4-epoxynonanal + azelaic acid | cytosol | - | - | -
HMR_2454 | 3,4-epoxynonanal <-> 4-hydroxy-2-nonenal | cytosol | - | - | -
HMR_2443 | 13(S)-HPODE + ferricytochrome C <-> 13-oxy-radical-octadecadienoate + ferrocytochrome C + H+ | cytosol | - | - | -
HMR_2444 | 13-oxo-(9Z,11E)-tridecadienoate + pentyl radical <-> 13-oxy-radical-octadecadienoate | cytosol | - | - | -
HMR_2445 | 12,13-epoxylinoleic acid-radical <-> 13-oxy-radical-octadecadienoate | cytosol | - | - | -
HMR_2447 | 12,13-epoxy-9-alkoxy-(10E)-octadecenoate + ferricytochrome C + H+ <-> 12,13-epoxy-9-hydroperoxy-(10E)-octadecenoate + ferrocytochrome C | cytosol | - | - | -
HMR_2446 | 12,13-epoxy-9-hydroperoxy-(10E)-octadecenoate + monodehydroascorbate <-> 12,13-epoxylinoleic acid-radical + ascorbate + O2 | cytosol | - | - | -
HMR_2448 | 12,13-epoxy-9-alkoxy-(10E)-octadecenoate <-> octanoate radical + trans-4,5-epoxy-(2E)-decenal | cytosol | - | - | -
HMR_2449 | 12,13-epoxy-9-alkoxy-(10E)-octadecenoate + H2O -> 9,10-12,13-diepoxy-octadecanoate + hydroxide | cytosol | - | - | -
HMR_2450 | 9,10-12,13-diepoxy-octadecanoate + O2 -> 1-hydroperoxy-8-carboxyoctyl-3,4-epoxynon-(2E)-enyl-ether | cytosol | - | - | -
HMR_2455 | H+ + linoleate + NADPH + O2 -> 9(10)-EpOME + H2O + NADP+ | cytosol | 1.14.14.1 | CYP3A4 [CYP3A] or CYP3A43 or CYP2D6 or CYP3A5 or CYP2C18 or CYP2E1 or CYP2J2 or CYP19A1 or CYP1B1 or CYP2C9 or CYP2C8 or CYP1A1 or CYP1A2 or CYP4B1 or CYP2U1 or CYP3A4 or CYP3A7 or CYP2C19 or CYP2S1 or CYP4F11 or CYP4Z1 or CYP4F12 or CYP4X1 or CYP4F8 or CYP2B6 or CYP2F1 or CYP2A13 or CYP2A7 or CYP2A6 | -
HMR_2459 | 9(10)-EpOME + H2O <-> 9,10-hydroxyoctadec-12(Z)-enoate | cytosol | 3.3.2.9, 3.3.2.10 | EPHX2 or EPHX1 | -
HMR_2461 | 9,10-hydroxyoctadec-12(Z)-enoate + UDP-glucuronate <-> 9-hydroxy-10-O-D-glucuronoside-(12Z)-octadecenoate + UDP | cytosol | 2.4.1.17 | UGT2B10 or UGT2A3 or UGT2B28 or UGT3A1 or UGT2B4 or UGT1A6 or UGT3A2 or UGT2B7 or UGT2A1 or UGT2B15 or UGT2B17 or UGT2B11 or UGT1A5 or UGT1A9 or UGT1A1 or ENSG00000242366 or UGT1A10 or UGT1A3 or UGT1A7 or UGT1A4 | -
HMR_2463 | 10-hydroxy-octadec-(12Z)-enoate-9-beta-D-glucuronide + UDP <-> 9,10-hydroxyoctadec-12(Z)-enoate + UDP-glucuronate | cytosol | 2.4.1.17 | UGT2B10 or UGT2A3 or UGT2B28 or UGT3A1 or UGT2B4 or UGT1A6 or UGT3A2 or UGT2B7 or UGT2A1 or UGT2B15 or UGT2B17 or UGT2B11 or UGT1A5 or UGT1A9 or UGT1A1 or ENSG00000242366 or UGT1A10 or UGT1A3 or UGT1A7 or UGT1A4 | -
HMR_2467 | 12,13-hydroxyoctadec-9(z)-enoate + UDP-glucuronate <-> 12-hydroxy-13-O-D-glucuronoside-octadec-(9Z)-enoate + UDP | cytosol | 2.4.1.17 | UGT2B10 or UGT2A3 or UGT2B28 or UGT3A1 or UGT2B4 or UGT1A6 or UGT3A2 or UGT2B7 or UGT2A1 or UGT2B15 or UGT2B17 or UGT2B11 or UGT1A5 or UGT1A9 or UGT1A1 or ENSG00000242366 or UGT1A10 or UGT1A3 or UGT1A7 or UGT1A4 | -
HMR_2469 | 12,13-hydroxyoctadec-9(z)-enoate + UDP-glucuronate <-> 12-O-D-glucuronoside-13-hydroxyoctadec-(9Z)-enoate + UDP | cytosol | 2.4.1.17 | UGT2B10 or UGT2A3 or UGT2B28 or UGT3A1 or UGT2B4 or UGT1A6 or UGT3A2 or UGT2B7 or UGT2A1 or UGT2B15 or UGT2B17 or UGT2B11 or UGT1A5 or UGT1A9 or UGT1A1 or ENSG00000242366 or UGT1A10 or UGT1A3 or UGT1A7 or UGT1A4 | -
HMR_2456 | H+ + linoleate + NADPH + O2 -> 9(10)-EpOME + H2O + NADP+ | endoplasmic reticulum | 1.14.14.1 | CYP3A4 [CYP3A] or CYP3A43 or CYP2D6 or CYP3A5 or CYP2C18 or CYP2E1 or CYP2J2 or CYP19A1 or CYP1B1 or CYP2C9 or CYP2C8 or CYP1A1 or CYP1A2 or CYP4B1 or CYP2U1 or CYP3A4 or CYP3A7 or CYP2C19 or CYP2S1 or CYP4F11 or CYP4Z1 or CYP4F12 or CYP4X1 or CYP4F8 or CYP2B6 or CYP2F1 or CYP2A13 or CYP2A7 or CYP2A6 | -
HMR_2460 | 9(10)-EpOME + H2O <-> 9,10-hydroxyoctadec-12(Z)-enoate | endoplasmic reticulum | 3.3.2.9, 3.3.2.10 | EPHX2 or EPHX1 | -
HMR_2462 | 9,10-hydroxyoctadec-12(Z)-enoate + UDP-glucuronate -> 9-hydroxy-10-O-D-glucuronoside-(12Z)-octadecenoate + UDP | endoplasmic reticulum | 2.4.1.17 | UGT2B10 or UGT2A3 or UGT2B28 or UGT3A1 or UGT2B4 or UGT1A6 or UGT3A2 or UGT2B7 or UGT2A1 or UGT2B15 or UGT2B17 or UGT2B11 or UGT1A5 or UGT1A9 or UGT1A1 or ENSG00000242366 or UGT1A10 or UGT1A3 or UGT1A7 or UGT1A4 | -
HMR_2464 | 9,10-hydroxyoctadec-12(Z)-enoate + UDP-glucuronate -> 10-hydroxy-octadec-(12Z)-enoate-9-beta-D-glucuronide + UDP | endoplasmic reticulum | 2.4.1.17 | UGT2B10 or UGT2A3 or UGT2B28 or UGT3A1 or UGT2B4 or UGT1A6 or UGT3A2 or UGT2B7 or UGT2A1 or UGT2B15 or UGT2B17 or UGT2B11 or UGT1A5 or UGT1A9 or UGT1A1 or ENSG00000242366 or UGT1A10 or UGT1A3 or UGT1A7 or UGT1A4 | -
HMR_2457: Unspecific Monooxygenase | H+ + linoleate + NADPH + O2 -> 12(13)-EpOME + H2O + NADP+ | cytosol | 1.14.14.1 | CYP3A4 [CYP3A] or CYP3A43 or CYP2D6 or CYP3A5 or CYP2C18 or CYP2E1 or CYP2J2 or CYP19A1 or CYP1B1 or CYP2C9 or CYP2C8 or CYP1A1 or CYP1A2 or CYP4B1 or CYP2U1 or CYP3A4 or CYP3A7 or CYP2C19 or CYP2S1 or CYP4F11 or CYP4Z1 or CYP4F12 or CYP4X1 or CYP4F8 or CYP2B6 or CYP2F1 or CYP2A13 or CYP2A7 or CYP2A6 | -
HMR_2465 | 12(13)-EpOME + H2O <-> 12,13-hydroxyoctadec-9(z)-enoate | cytosol | 3.3.2.9, 3.3.2.10 | EPHX2 or EPHX1 | -
HMR_2458 | H+ + linoleate + NADPH + O2 -> 12(13)-EpOME + H2O + NADP+ | endoplasmic reticulum | 1.14.14.1 | CYP3A4 [CYP3A] or CYP3A43 or CYP2D6 or CYP3A5 or CYP2C18 or CYP2E1 or CYP2J2 or CYP19A1 or CYP1B1 or CYP2C9 or CYP2C8 or CYP1A1 or CYP1A2 or CYP4B1 or CYP2U1 or CYP3A4 or CYP3A7 or CYP2C19 or CYP2S1 or CYP4F11 or CYP4Z1 or CYP4F12 or CYP4X1 or CYP4F8 or CYP2B6 or CYP2F1 or CYP2A13 or CYP2A7 or CYP2A6 | -
HMR_2466 | 12(13)-EpOME + H2O <-> 12,13-hydroxyoctadec-9(z)-enoate | endoplasmic reticulum | 3.3.2.9, 3.3.2.10 | EPHX2 or EPHX1 | -
HMR_2468 | 12,13-hydroxyoctadec-9(z)-enoate + UDP-glucuronate -> 12-hydroxy-13-O-D-glucuronoside-octadec-(9Z)-enoate + UDP | endoplasmic reticulum | 2.4.1.17 | UGT2B10 or UGT2A3 or UGT2B28 or UGT3A1 or UGT2B4 or UGT1A6 or UGT3A2 or UGT2B7 or UGT2A1 or UGT2B15 or UGT2B17 or UGT2B11 or UGT1A5 or UGT1A9 or UGT1A1 or ENSG00000242366 or UGT1A10 or UGT1A3 or UGT1A7 or UGT1A4 | -
HMR_2470 | 12,13-hydroxyoctadec-9(z)-enoate + UDP-glucuronate -> 12-O-D-glucuronoside-13-hydroxyoctadec-(9Z)-enoate + UDP | endoplasmic reticulum | 2.4.1.17 | UGT2B10 or UGT2A3 or UGT2B28 or UGT3A1 or UGT2B4 or UGT1A6 or UGT3A2 or UGT2B7 or UGT2A1 or UGT2B15 or UGT2B17 or UGT2B11 or UGT1A5 or UGT1A9 or UGT1A1 or ENSG00000242366 or UGT1A10 or UGT1A3 or UGT1A7 or UGT1A4 | -

Genes: PTGS2, PTGS1, ALOX15, ALOX15B, GPX7, PRDX6, GPX8, GPX4, GPX2, GPX6, GPX3, GPX5, GPX1, CYP3A4, CYP3A43, CYP2D6, CYP3A5, CYP2C18, CYP2E1, CYP2J2, CYP19A1, CYP1B1, CYP2C9, CYP2C8, CYP1A1, CYP1A2, CYP4B1, CYP2U1, CYP3A7, CYP2C19, CYP2S1, CYP4F11, CYP4Z1, CYP4F12, CYP4X1, CYP4F8, CYP2B6, CYP2F1, CYP2A13, CYP2A7, CYP2A6, EPHX2, EPHX1, UGT2B10, UGT2A3, UGT2B28, UGT3A1, UGT2B4, UGT1A6, UGT3A2, UGT2B7, UGT2A1, UGT2B15, UGT2B17, UGT2B11, UGT1A5, UGT1A9, UGT1A1, ENSG00000242366, UGT1A10, UGT1A3, UGT1A7, UGT1A4